# Mismatch repair - Devosia sp. D6-9
KEGG pathway devd03430
Organism: Devosia sp. D6-9 (Prokaryotes > Bacteria > Alphaproteobacteria > Devosia)
Genes are placed on KEGG's reference pathway by orthology. The organism may not use every step.
Only part of this genome's gene assignments is listed here.
Class: Genetic Information Processing > Replication and repair

DNA mismatch repair (MMR) is a highly conserved biological pathway that plays a key role in maintaining genomic stability. MMR corrects DNA mismatches generated during DNA replication, thereby preventing mutations from becoming permanent in dividing cells. MMR also suppresses homologous recombination and was recently shown to play a role in DNA damage signaling. Defects in MMR are associated with genome-wide instability, predisposition to certain types of cancer including HNPCC, resistance to certain chemotherapeutic agents, and abnormalities in meiosis and sterility in mammalian systems. The Escherichia coli MMR pathway has been extensively studied and is well characterized. In E. coli, the mismatch-activated MutS-MutL-ATP complex licenses MutH to incise the nearest unmethylated GATC sequence. UvrD and an exonuclease generate a gap. This gap is filled by pol III and DNA ligase. The GATC sites are then methylated by Dam. Several human MMR proteins have been identified based on their homology to E. coli MMR proteins. These include human homologs of MutS and MutL. Although E. coli MutS and MutL proteins are homodimers, human MutS and MutL homologs are heterodimers. The role of hemimethylated dGATC sites as a signal for strand discrimination is not conserved from E. coli to human. Human MMR is presumed to be nick-directed in vivo, and is thought to discriminate daughter and template strands using a strand-specific nick.

Genes
* ligA (GHV40_07585): DNA ligase (NAD+) [K01972; EC 6.5.1.2]
* dnaE (GHV40_12305): DNA polymerase III subunit alpha [K02337; EC 2.7.7.7]
* holA (GHV40_00760): DNA polymerase III subunit delta [K02340; EC 2.7.7.7]
* dnaQ (GHV40_00700): DNA polymerase III subunit epsilon [K02342; EC 2.7.7.7]
* mutS (GHV40_00225): DNA mismatch repair protein MutS [K03555]
* mutL (GHV40_16895): DNA mismatch repair protein MutL [K03572]
* recJ (GHV40_12765): single-stranded-DNA-specific exonuclease [K07462; EC 3.1.-.-]
